KBase model GCF_001443605.1: Amino sugar and nucleotide sugar metabolism
Organism: Salinivirga cyanobacteriivorans
7 reactions and 10 genes.
The model file names no subsystems; reactions are grouped by the subsystem or pathway that their identifiers have in BiGG, VMH, KEGG or MetaCyc, so a group may be only a fragment of its pathway.

reaction | equation | compartment | EC | gene rule | PMID
CDPglucose 4,6-hydro-lyase | CDP-glucose => H2O + CDP-4-dehydro-6-deoxy-D-glucose | cytosol | 4.2.1.45 | L21SP5_RS10430 | -
UDP-N-acetyl-D-glucosamine 4-epimerase | UDP-N-acetylglucosamine <=> UDP-N-acetyl-D-galactosamine | cytosol | 5.1.3.2, 5.1.3.7 | L21SP5_RS07975 and L21SP5_RS10450 and L21SP5_RS02825 and L21SP5_RS08965 | -
UDP-N-acetylmuramate:NADP+ oxidoreductase | NADP + UDP-MurNAc <=> NADPH + H+ + UDP-N-acetylglucosamine enolpyruvate | cytosol | 1.1.1.158, 1.3.1.98 | L21SP5_RS03215 | -
Phosphoenolpyruvate:UDP-N-acetyl-D-glucosamine 1-carboxyvinyl-transferase | UDP-N-acetylglucosamine + Phosphoenolpyruvate <=> Phosphate + UDP-N-acetylglucosamine enolpyruvate | cytosol | 2.5.1.7 | L21SP5_RS16380 | -
chitobiose N-acetylglucosaminohydrolase | H2O + Chitobiose => 2 N-Acetyl-D-glucosamine | cytosol | 3.2.1.52 | L21SP5_RS02260 and L21SP5_RS19305 | -
D-Glucosamine 1-phosphate 1,6-phosphomutase | D-Glucosamine1-phosphate <=> D-Glucosamine phosphate | cytosol | 5.4.2.10 | L21SP5_RS17060 | -
Acetyl-CoA:D-glucosamine-1-phosphate N-acetyltransferase | Acetyl-CoA + D-Glucosamine1-phosphate => CoA + H+ + N-Acetyl-D-glucosamine1-phosphate | cytosol | 2.3.1.157 | - | -

Genes: L21SP5_RS10430, L21SP5_RS07975, L21SP5_RS10450, L21SP5_RS02825, L21SP5_RS08965, L21SP5_RS03215, L21SP5_RS16380, L21SP5_RS02260, L21SP5_RS19305, L21SP5_RS17060